# Biosynthesis of secondary metabolites - Rhodovastum atsumiense (part 1 of 3)
KEGG pathway rap01110
Organism: Rhodovastum atsumiense (Prokaryotes > Bacteria > Alphaproteobacteria > Rhodovastum)
Genes are placed on KEGG's reference pathway by orthology. The organism may not use every step.
Class: Pathway map

Valine/isoleucine biosynthesis, pyruvate => valine / 2-oxobutanoate => isoleucine (module M00019, complete in this genome):
1. Pyruvate <=> (S)-2-Acetolactate. (S)-2-Acetolactate + CO2 <=> 2 Pyruvate (R00226, EC 2.2.1.6). Catalysed by acetolactate synthase I/II/III large subunit: RHOA_0390, ilvI (RHOA_1481), RHOA_2009, RHOA_5338, ilvX (RHOA_5713); acetolactate synthase I/III small subunit: ilvH (RHOA_1479).
2. (S)-2-Acetolactate <=> 3-Hydroxy-3-methyl-2-oxobutanoic acid (R05071, EC 1.1.1.86). Catalysed by ketol-acid reductoisomerase: ilvC (RHOA_1478).
3. 3-Hydroxy-3-methyl-2-oxobutanoic acid <=> (R)-2,3-Dihydroxy-3-methylbutanoate. (R)-2,3-Dihydroxy-3-methylbutanoate + NADP+ <=> 3-Hydroxy-3-methyl-2-oxobutanoic acid + NADPH + H+ (R04440, EC 1.1.1.86). Catalysed by ketol-acid reductoisomerase: ilvC.
Alternative to steps 2-3: (S)-2-Acetolactate => (R)-2,3-Dihydroxy-3-methylbutanoate. (R)-2,3-Dihydroxy-3-methylbutanoate + NADP+ <=> (S)-2-Acetolactate + NADPH + H+ (R04439, EC 1.1.1.86). Catalysed by ketol-acid reductoisomerase: ilvC.
4. (R)-2,3-Dihydroxy-3-methylbutanoate <=> 3-Methyl-2-oxobutanoic acid. (R)-2,3-Dihydroxy-3-methylbutanoate <=> 3-Methyl-2-oxobutanoic acid + H2O (R04441, EC 4.2.1.9). Catalysed by dihydroxy-acid dehydratase: ilvD (RHOA_3604), ilvD (RHOA_5760).
5. 3-Methyl-2-oxobutanoic acid <=> L-Valine. L-Valine + 2-Oxoglutarate <=> 3-Methyl-2-oxobutanoic acid + L-Glutamate (R01214, EC 2.6.1.42). Catalysed by branched-chain amino acid aminotransferase: RHOA_0023, ilvE (RHOA_1564).
6. New starting compound: 2-Oxobutanoate <=> (S)-2-Aceto-2-hydroxybutanoate. Pyruvate + 2-Oxobutanoate <=> (S)-2-Aceto-2-hydroxybutanoate + CO2 (R08648, EC 2.2.1.6). Catalysed by acetolactate synthase I/II/III large subunit: RHOA_0390, ilvI, RHOA_2009, RHOA_5338, ilvX; acetolactate synthase I/III small subunit: ilvH.
7. (S)-2-Aceto-2-hydroxybutanoate <=> (R)-3-Hydroxy-3-methyl-2-oxopentanoate (R05069, EC 1.1.1.86). Catalysed by ketol-acid reductoisomerase: ilvC.
8. (R)-3-Hydroxy-3-methyl-2-oxopentanoate <=> (R)-2,3-Dihydroxy-3-methylpentanoate. (R)-2,3-Dihydroxy-3-methylpentanoate + NADP+ <=> (R)-3-Hydroxy-3-methyl-2-oxopentanoate + NADPH + H+ (R05068, EC 1.1.1.86). Catalysed by ketol-acid reductoisomerase: ilvC.
9. (R)-2,3-Dihydroxy-3-methylpentanoate <=> (S)-3-Methyl-2-oxopentanoic acid. (R)-2,3-Dihydroxy-3-methylpentanoate <=> (S)-3-Methyl-2-oxopentanoic acid + H2O (R05070, EC 4.2.1.9). Catalysed by dihydroxy-acid dehydratase: ilvD.
10. (S)-3-Methyl-2-oxopentanoic acid <=> L-Isoleucine. L-Isoleucine + 2-Oxoglutarate <=> (S)-3-Methyl-2-oxopentanoic acid + L-Glutamate (R02199, EC 2.6.1.42). Catalysed by branched-chain amino acid aminotransferase: RHOA_0023, ilvE.

Histidine biosynthesis, PRPP => histidine (module M00026, complete in this genome):
1. 5-Phospho-alpha-D-ribose 1-diphosphate <=> 1-(5-Phospho-D-ribosyl)-ATP. 1-(5-Phospho-D-ribosyl)-ATP + Diphosphate <=> ATP + 5-Phospho-alpha-D-ribose 1-diphosphate (R01071, EC 2.4.2.17). Catalysed by ATP phosphoribosyltransferase: hisG (RHOA_1092); ATP phosphoribosyltransferase regulatory subunit: hisZ (RHOA_1078).
2. 1-(5-Phospho-D-ribosyl)-ATP <=> Phosphoribosyl-AMP. 1-(5-Phospho-D-ribosyl)-ATP + H2O <=> Phosphoribosyl-AMP + Diphosphate (R04035, EC 3.6.1.31). Catalysed by phosphoribosyl-ATP pyrophosphohydrolase: hisE (RHOA_2106).
3. Phosphoribosyl-AMP <=> 5-(5-Phospho-D-ribosylaminoformimino)-1-(5-phosphoribosyl)-imidazole-4-carboxamide. Phosphoribosyl-AMP + H2O <=> 5-(5-Phospho-D-ribosylaminoformimino)-1-(5-phosphoribosyl)-imidazole-4-carboxamide (R04037, EC 3.5.4.19). Catalysed by phosphoribosyl-AMP cyclohydrolase: hisI (RHOA_5359).
4. 5-(5-Phospho-D-ribosylaminoformimino)-1-(5-phosphoribosyl)-imidazole-4-carboxamide <=> N-(5'-Phospho-D-1'-ribulosylformimino)-5-amino-1-(5''-phospho-D-ribosyl)-4-imidazolecarboxamide (R04640, EC 5.3.1.16). Catalysed by phosphoribosylformimino-5-aminoimidazole carboxamide ribotide isomerase: hisA (RHOA_2104).
5. N-(5'-Phospho-D-1'-ribulosylformimino)-5-amino-1-(5''-phospho-D-ribosyl)-4-imidazolecarboxamide <=> D-erythro-1-(Imidazol-4-yl)glycerol 3-phosphate. N-(5'-Phospho-D-1'-ribulosylformimino)-5-amino-1-(5''-phospho-D-ribosyl)-4-imidazolecarboxamide + L-Glutamine <=> D-erythro-1-(Imidazol-4-yl)glycerol 3-phosphate + 1-(5'-Phosphoribosyl)-5-amino-4-imidazolecarboxamide + L-Glutamate (R04558, EC 4.3.2.10). Catalysed by imidazole glycerol-phosphate synthase subunit HisF: hisF (RHOA_2105); imidazole glycerol-phosphate synthase subunit HisH: hisH (RHOA_2102).
6. D-erythro-1-(Imidazol-4-yl)glycerol 3-phosphate <=> 3-(Imidazol-4-yl)-2-oxopropyl phosphate. D-erythro-1-(Imidazol-4-yl)glycerol 3-phosphate <=> 3-(Imidazol-4-yl)-2-oxopropyl phosphate + H2O (R03457, EC 4.2.1.19). Catalysed by imidazoleglycerol-phosphate dehydratase: hisB (RHOA_2100).
7. 3-(Imidazol-4-yl)-2-oxopropyl phosphate <=> L-Histidinol phosphate. L-Histidinol phosphate + 2-Oxoglutarate <=> 3-(Imidazol-4-yl)-2-oxopropyl phosphate + L-Glutamate (R03243, EC 2.6.1.9). Catalysed by histidinol-phosphate aminotransferase: hisC (RHOA_1968), RHOA_2500, hisC (RHOA_5584), RHOA_PA0042.
8. L-Histidinol phosphate <=> L-Histidinol. L-Histidinol phosphate + H2O <=> L-Histidinol + Orthophosphate (R03013, EC 3.1.3.15). Catalysed by histidinol-phosphatase: RHOA_1711.
9. L-Histidinol <=> L-Histidinal. L-Histidinol + NAD+ <=> L-Histidinal + NADH + H+ (R03012, EC 1.1.1.23). Catalysed by histidinol dehydrogenase: hisD (RHOA_1093).
10. L-Histidinal <=> L-Histidine. L-Histidinal + H2O + NAD+ <=> L-Histidine + NADH + H+ (R01163, EC 1.1.1.23). Catalysed by histidinol dehydrogenase: hisD.

Tryptophan biosynthesis, chorismate => tryptophan (module M00023, complete in this genome):
1. Chorismate <=> Anthranilate. Chorismate + Ammonia <=> Anthranilate + Pyruvate + H2O (R00985, EC 4.1.3.27). Catalysed by anthranilate synthase component I: trpE (RHOA_1199); anthranilate synthase component II: pabA (RHOA_1201). Alternatively: Chorismate + L-Glutamine <=> Anthranilate + Pyruvate + L-Glutamate (R00986, EC 4.1.3.27). Catalysed by anthranilate synthase component I: trpE; anthranilate synthase component II: pabA.
2. Anthranilate <=> N-(5-Phospho-D-ribosyl)anthranilate. N-(5-Phospho-D-ribosyl)anthranilate + Diphosphate <=> Anthranilate + 5-Phospho-alpha-D-ribose 1-diphosphate (R01073, EC 2.4.2.18). Catalysed by anthranilate phosphoribosyltransferase: trpD (RHOA_1202).
3. N-(5-Phospho-D-ribosyl)anthranilate <=> 1-(2-Carboxyphenylamino)-1-deoxy-D-ribulose 5-phosphate (R03509, EC 5.3.1.24). Catalysed by phosphoribosylanthranilate isomerase: trpF (RHOA_1864).
4. 1-(2-Carboxyphenylamino)-1-deoxy-D-ribulose 5-phosphate <=> Indoleglycerol phosphate. 1-(2-Carboxyphenylamino)-1-deoxy-D-ribulose 5-phosphate <=> Indoleglycerol phosphate + CO2 + H2O (R03508, EC 4.1.1.48). Catalysed by indole-3-glycerol phosphate synthase: trpC (RHOA_1203).
5. Indoleglycerol phosphate <=> L-Tryptophan. L-Serine + Indoleglycerol phosphate <=> L-Tryptophan + D-Glyceraldehyde 3-phosphate + H2O (R02722, EC 4.2.1.20). Catalysed by tryptophan synthase alpha chain: trpA (RHOA_2915); tryptophan synthase beta chain: trpB (RHOA_2916); tryptophan synthase beta chain: trpB (RHOA_0571).

Glyoxylate cycle (module M00012, complete in this genome):
1. Acetyl-CoA + Oxaloacetate <=> Citrate. Citrate + CoA <=> Acetyl-CoA + H2O + Oxaloacetate (R00351, EC 2.3.3.1, 2.3.3.5). Catalysed by citrate synthase: gltA (RHOA_0629), RHOA_0638; 2-methylcitrate synthase: prpC (RHOA_1129).
2. Citrate <=> cis-Aconitate. Citrate <=> cis-Aconitate + H2O (R01325, EC 4.2.1.3). Catalysed by aconitate hydratase: acnA (RHOA_2063).
3. cis-Aconitate <=> Isocitrate. Isocitrate <=> cis-Aconitate + H2O (R01900, EC 4.2.1.3). Catalysed by aconitate hydratase: acnA.
4. Isocitrate <=> Glyoxylate. Isocitrate <=> Succinate + Glyoxylate (R00479, EC 4.1.3.1). Catalysed by isocitrate/methylisocitrate lyase: aceA (RHOA_2070).
5. Acetyl-CoA + Glyoxylate <=> (S)-Malate. (S)-Malate + CoA <=> Acetyl-CoA + H2O + Glyoxylate (R00472, EC 2.3.3.9). Catalysed by malate synthase: glcB (RHOA_5298).
6. (S)-Malate <=> Oxaloacetate. (S)-Malate + NAD+ <=> Oxaloacetate + NADH + H+ (R00342, EC 1.1.1.37). Catalysed by malate dehydrogenase: mdh (RHOA_1887).

Threonine biosynthesis, aspartate => homoserine => threonine (module M00018, complete in this genome):
1. L-Aspartate <=> 4-Phospho-L-aspartate. ATP + L-Aspartate <=> ADP + 4-Phospho-L-aspartate (R00480, EC 2.7.2.4). Catalysed by aspartate kinase: lysC (RHOA_4902).
2. 4-Phospho-L-aspartate <=> L-Aspartate 4-semialdehyde. L-Aspartate 4-semialdehyde + Orthophosphate + NADP+ <=> 4-Phospho-L-aspartate + NADPH + H+ (R02291, EC 1.2.1.11). Catalysed by aspartate-semialdehyde dehydrogenase: asd (RHOA_3014).
3. L-Aspartate 4-semialdehyde <=> L-Homoserine. L-Homoserine + NAD+ <=> L-Aspartate 4-semialdehyde + NADH + H+ (R01773, EC 1.1.1.3). Catalysed by homoserine dehydrogenase: hom (RHOA_1058). Alternatively: L-Homoserine + NADP+ <=> L-Aspartate 4-semialdehyde + NADPH + H+ (R01775, EC 1.1.1.3). Catalysed by homoserine dehydrogenase: hom.
4. L-Homoserine <=> O-Phospho-L-homoserine. ATP + L-Homoserine <=> ADP + O-Phospho-L-homoserine (R01771, EC 2.7.1.39). Catalysed by homoserine kinase type II: thrB (RHOA_1006).
5. O-Phospho-L-homoserine <=> L-Threonine. O-Phospho-L-homoserine + H2O <=> L-Threonine + Orthophosphate (R01466, EC 4.2.3.1). Catalysed by threonine synthase: thrC (RHOA_2029), RHOA_2600.

Lycopene biosynthesis, geranylgeranyl-PP => lycopene (module M00097, complete in this genome):
1. Geranylgeranyl diphosphate <=> Prephytoene diphosphate. 2 Geranylgeranyl diphosphate <=> Diphosphate + Prephytoene diphosphate (R02065, EC 2.5.1.32). Catalysed by 15-cis-phytoene synthase: crtB (RHOA_2418), RHOA_5790.
2. Prephytoene diphosphate <=> 15-cis-Phytoene. Prephytoene diphosphate <=> Diphosphate + 15-cis-Phytoene (R04218, EC 2.5.1.32). Catalysed by 15-cis-phytoene synthase: crtB, RHOA_5790.
3. 15-cis-Phytoene <=> 15,9'-dicis-Phytofluene. Reaction R09653. No gene is listed for this step.
4. 15,9'-dicis-Phytofluene <=> 9,15,9'-tricis-zeta-Carotene. Reaction R09654. No gene is listed for this step.
5. 9,15,9'-tricis-zeta-Carotene <=> 9,9'-dicis-zeta-Carotene. Reaction R09655. No gene is listed for this step.
6. 9,9'-dicis-zeta-Carotene <=> 7,9,9'-tricis-Neurosporene. Reaction R09656. No gene is listed for this step.
7. 7,9,9'-tricis-Neurosporene <=> 7,9,7',9'-tetracis-Lycopene. Reaction R09658. No gene is listed for this step.
8. 7,9,7',9'-tetracis-Lycopene <=> Lycopene. Reaction R07512. No gene is listed for this step.
9. From the product of step 2: 15-cis-Phytoene <=> all-trans-Phytofluene. 15-cis-Phytoene + Acceptor <=> all-trans-Phytofluene + Reduced acceptor (R09692, EC 1.3.99.28, 1.3.99.29, 1.3.99.31). Catalysed by phytoene desaturase: crtI (RHOA_2417).
10. all-trans-Phytofluene <=> all-trans-zeta-Carotene. all-trans-Phytofluene + Acceptor <=> all-trans-zeta-Carotene + Reduced acceptor (R04787, EC 1.3.99.28, 1.3.99.29, 1.3.99.31). Catalysed by phytoene desaturase: crtI.
11. all-trans-zeta-Carotene <=> all-trans-Neurosporene. all-trans-zeta-Carotene + Reduced acceptor + Oxygen <=> all-trans-Neurosporene + 2 H2O + Acceptor (R04798, EC 1.3.99.26, 1.3.99.28, 1.3.99.31). Catalysed by phytoene desaturase: crtI.
12. all-trans-Neurosporene <=> Lycopene. all-trans-Neurosporene + Reduced acceptor + Oxygen <=> Lycopene + Acceptor + 2 H2O (R04800, EC 1.3.99.26, 1.3.99.31). Catalysed by phytoene desaturase: crtI.

Trehalose biosynthesis, D-glucose-1P => trehalose (module M00565, complete in this genome):
1. D-Glucose 1-phosphate <=> ADP-glucose. ATP + D-Glucose 1-phosphate <=> Diphosphate + ADP-glucose (R00948, EC 2.7.7.27). Catalysed by glucose-1-phosphate adenylyltransferase: glgC (RHOA_1734).
2. ADP-glucose <=> Amylose. ADP-glucose + Amylose <=> ADP + Amylose (R02421, EC 2.4.1.21). Catalysed by starch synthase: glgA (RHOA_1733).
3. Amylose <=> Starch (R02110, EC 2.4.1.18). Catalysed by 1,4-alpha-glucan branching enzyme: glgB (RHOA_1735), glgB (RHOA_6191).
4. Starch <=> Maltodextrin. Starch + n H2O <=> (n+1) Maltodextrin (R11261, EC 3.2.1.68). Catalysed by isoamylase: glgX (RHOA_0127), glgX (RHOA_1732), glgX (RHOA_3730), glgX (RHOA_5470).
5. Maltodextrin <=> 1-alpha-D-[(1->4)-alpha-D-Glucosyl](n-1)-alpha-D-glucopyranoside (R01824, EC 5.4.99.15). Catalysed by (1->4)-alpha-D-glucan 1-alpha-D-glucosylmutase: RHOA_0137.
6. 1-alpha-D-[(1->4)-alpha-D-Glucosyl](n-1)-alpha-D-glucopyranoside <=> alpha,alpha-Trehalose. 1-alpha-D-[(1->4)-alpha-D-Glucosyl](n-1)-alpha-D-glucopyranoside + H2O <=> alpha,alpha-Trehalose + Maltodextrin (R11256, EC 3.2.1.141). Catalysed by maltooligosyltrehalose trehalohydrolase: treZ (RHOA_6192).

Spirilloxanthin biosynthesis, bacteria, lycopene => spirilloxanthin (module M01039, complete in this genome):
1. Lycopene <=> 1-Hydroxy-1,2-dihydrolycopene. Lycopene + H2O <=> 1-Hydroxy-1,2-dihydrolycopene (R07519, EC 4.2.1.131). Catalysed by carotenoid 1,2-hydratase: RHOA_2423.
2. 1-Hydroxy-1,2-dihydrolycopene <=> 3,4-Dehydrorhodopin. 1-Hydroxy-1,2-dihydrolycopene + Acceptor <=> 3,4-Dehydrorhodopin + Reduced acceptor (R07520, EC 1.3.99.27). Catalysed by 1-hydroxycarotenoid 3,4-desaturase: crtD (RHOA_2424).
3. 3,4-Dehydrorhodopin <=> Anhydrorhodovibrin. 3,4-Dehydrorhodopin + S-Adenosyl-L-methionine <=> Anhydrorhodovibrin + S-Adenosyl-L-homocysteine (R07521, EC 2.1.1.210). Catalysed by demethylspheroidene O-methyltransferase: crtF (RHOA_2426).
4. Anhydrorhodovibrin <=> Rhodovibrin. Anhydrorhodovibrin + H2O <=> Rhodovibrin (R07522, EC 4.2.1.131). Catalysed by carotenoid 1,2-hydratase: RHOA_2423.
5. Rhodovibrin <=> Hydroxyspirilloxanthin (R07523, EC 1.3.99.27). Catalysed by 1-hydroxycarotenoid 3,4-desaturase: crtD.
6. Hydroxyspirilloxanthin <=> Spirilloxanthin. Hydroxyspirilloxanthin + S-Adenosyl-L-methionine <=> Spirilloxanthin + S-Adenosyl-L-homocysteine (R07524, EC 2.1.1.210). Catalysed by demethylspheroidene O-methyltransferase: crtF.

Pantothenate biosynthesis, valine/L-aspartate => pantothenate (module M00119, complete in this genome):
1. L-Valine <=> 3-Methyl-2-oxobutanoic acid. Reaction R01214 (RHOA_0023, ilvE), as in step 5 of module M00019.
2. 3-Methyl-2-oxobutanoic acid <=> 2-Dehydropantoate. 5,10-Methylenetetrahydrofolate + 3-Methyl-2-oxobutanoic acid + H2O <=> Tetrahydrofolate + 2-Dehydropantoate (R01226, EC 2.1.2.11). Catalysed by 3-methyl-2-oxobutanoate hydroxymethyltransferase: panB (RHOA_PA0177).
3. 2-Dehydropantoate <=> (R)-Pantoate. (R)-Pantoate + NADP+ <=> 2-Dehydropantoate + NADPH + H+ (R02472, EC 1.1.1.169). Catalysed by 2-dehydropantoate 2-reductase: RHOA_0733, RHOA_1525, RHOA_4278, RHOA_5614.
4. New starting compound: L-Aspartate <=> beta-Alanine. L-Aspartate <=> beta-Alanine + CO2 (R00489, EC 4.1.1.11). Catalysed by aspartate 1-decarboxylase: panD (RHOA_6042).
5. (R)-Pantoate + beta-Alanine <=> Pantothenate. ATP + (R)-Pantoate + beta-Alanine <=> AMP + Diphosphate + Pantothenate (R02473, EC 6.3.2.1). Catalysed by pantoate--beta-alanine ligase: panC (RHOA_PA0176).

Leucine biosynthesis, 2-oxoisovalerate => 2-oxoisocaproate (module M00432, complete in this genome):
1. 3-Methyl-2-oxobutanoic acid + Acetyl-CoA <=> alpha-Isopropylmalate. alpha-Isopropylmalate + CoA <=> Acetyl-CoA + 3-Methyl-2-oxobutanoic acid + H2O (R01213, EC 2.3.3.13). Catalysed by 2-isopropylmalate synthase: leuA (RHOA_1476), leuA (RHOA_3673), cimA (RHOA_3715).
2. alpha-Isopropylmalate <=> (2R,3S)-3-Isopropylmalate. alpha-Isopropylmalate <=> 2-Isopropylmaleate + H2O (R03968, EC 4.2.1.33). Catalysed by 3-isopropylmalate/(R)-2-methylmalate dehydratase large subunit: leuC (RHOA_0155), leuC (RHOA_4961); 3-isopropylmalate/(R)-2-methylmalate dehydratase small subunit: leuD (RHOA_0156), leuD (RHOA_4962). Then: (2R,3S)-3-Isopropylmalate <=> 2-Isopropylmaleate + H2O (R04001, EC 4.2.1.33). Catalysed by 3-isopropylmalate/(R)-2-methylmalate dehydratase large subunit: leuC; 3-isopropylmalate/(R)-2-methylmalate dehydratase small subunit: leuD.
3. (2R,3S)-3-Isopropylmalate => 4-Methyl-2-oxopentanoate. (2R,3S)-3-Isopropylmalate + NAD+ <=> (2S)-2-Isopropyl-3-oxosuccinate + NADH + H+ (R04426, EC 1.1.1.85). Catalysed by 3-isopropylmalate dehydrogenase: leuB (RHOA_4963). Then: 4-Methyl-2-oxopentanoate + CO2 <=> (2S)-2-Isopropyl-3-oxosuccinate (R01652). Non-enzymatic.

dTDP-L-Rha biosynthesis, Glc-1P => dTDP-L-Rha (module M00793, complete in this genome):
1. D-Glucose 1-phosphate <=> dTDP-glucose. dTTP + D-Glucose 1-phosphate <=> Diphosphate + dTDP-glucose (R02328, EC 2.7.7.24). Catalysed by glucose-1-phosphate thymidylyltransferase: RHOA_0746, rffH (RHOA_2366).
2. dTDP-glucose <=> dTDP-4-oxo-6-deoxy-D-glucose. dTDP-glucose <=> dTDP-4-oxo-6-deoxy-D-glucose + H2O (R06513, EC 4.2.1.46). Catalysed by dTDP-glucose 4,6-dehydratase: rffG (RHOA_2367).
3. dTDP-4-oxo-6-deoxy-D-glucose <=> dTDP-4-dehydro-beta-L-rhamnose (R06514, EC 5.1.3.13). Catalysed by dTDP-4-dehydrorhamnose 3,5-epimerase: rmlC (RHOA_0172), rfbC (RHOA_2365), RHOA_4653.
4. dTDP-4-dehydro-beta-L-rhamnose <=> dTDP-L-rhamnose. dTDP-L-rhamnose + NADP+ <=> dTDP-4-dehydro-beta-L-rhamnose + NADPH + H+ (R02777, EC 1.1.1.133). Catalysed by dTDP-4-dehydrorhamnose reductase: RHOA_2364.

Zeaxanthin biosynthesis, lycopene => beta-carotene => zeaxanthin (module M01045, complete in this genome):
1. Lycopene <=> gamma-Carotene (R05341, EC 5.5.1.19). Catalysed by lycopene beta-cyclase: crtY (RHOA_2893).
2. gamma-Carotene <=> beta-Carotene (R03824, EC 5.5.1.19). Catalysed by lycopene beta-cyclase: crtY.
3. beta-Carotene <=> beta-Cryptoxanthin. beta-Carotene + 2 Reduced ferredoxin + H+ + Oxygen <=> beta-Cryptoxanthin + 2 Oxidized ferredoxin + H2O (R07558, EC 1.14.15.24). Catalysed by beta-carotene 3-hydroxylase: crtZ (RHOA_2894).
4. beta-Cryptoxanthin <=> Zeaxanthin. beta-Cryptoxanthin + 2 Reduced ferredoxin + H+ + Oxygen <=> Zeaxanthin + 2 Oxidized ferredoxin + H2O (R07559, EC 1.14.15.24). Catalysed by beta-carotene 3-hydroxylase: crtZ.

Cysteine biosynthesis, serine => cysteine (module M00021, complete in this genome):
1. L-Serine <=> O-Acetyl-L-serine. L-Serine + Acetyl-CoA <=> O-Acetyl-L-serine + CoA (R00586, EC 2.3.1.30). Catalysed by serine O-acetyltransferase: RHOA_0282, RHOA_2880, cysE (RHOA_4103), cysE (RHOA_5600).
2. O-Acetyl-L-serine + Hydrogen sulfide <=> L-Cysteine. O-Acetyl-L-serine + Hydrogen sulfide <=> L-Cysteine + Acetate (R00897, EC 2.5.1.47). Catalysed by cysteine synthase: cysK (RHOA_0639), RHOA_0643, cysK (RHOA_1396).

Riboflavin biosynthesis, plants and bacteria, GTP => riboflavin/FMN/FAD (module M00125, partly present):
1. GTP <=> 2,5-Diamino-6-(5-phospho-D-ribosylamino)pyrimidin-4(3H)-one. GTP + 4 H2O <=> Formate + 2,5-Diamino-6-(5-phospho-D-ribosylamino)pyrimidin-4(3H)-one + 2 Orthophosphate (R00425, EC 3.5.4.25). Catalysed by GTP cyclohydrolase II: ribA (RHOA_2775); 3,4-dihydroxy 2-butanone 4-phosphate synthase / GTP cyclohydrolase II: ribB (RHOA_0727).
2. 2,5-Diamino-6-(5-phospho-D-ribosylamino)pyrimidin-4(3H)-one <=> 5-Amino-6-(5'-phosphoribosylamino)uracil. 2,5-Diamino-6-(5-phospho-D-ribosylamino)pyrimidin-4(3H)-one + H2O <=> 5-Amino-6-(5'-phosphoribosylamino)uracil + Ammonia (R03459, EC 3.5.4.26). Catalysed by diaminohydroxyphosphoribosylaminopyrimidine deaminase / 5-amino-6-(5-phosphoribosylamino)uracil reductase: ribD (RHOA_0729).
3. 5-Amino-6-(5'-phosphoribosylamino)uracil <=> 5-Amino-6-(5'-phospho-D-ribitylamino)uracil. 5-Amino-6-(5'-phospho-D-ribitylamino)uracil + NADP+ <=> 5-Amino-6-(5'-phosphoribosylamino)uracil + NADPH + H+ (R03458, EC 1.1.1.193). Catalysed by diaminohydroxyphosphoribosylaminopyrimidine deaminase / 5-amino-6-(5-phosphoribosylamino)uracil reductase: ribD.
4. 5-Amino-6-(5'-phospho-D-ribitylamino)uracil <=> 5-Amino-6-(1-D-ribitylamino)uracil. Reaction R07280. No gene is listed for this step.
5. New starting compound: D-Ribulose 5-phosphate <=> L-3,4-Dihydroxybutan-2-one 4-phosphate. D-Ribulose 5-phosphate <=> L-3,4-Dihydroxybutan-2-one 4-phosphate + Formate (R07281, EC 4.1.99.12). Catalysed by 3,4-dihydroxy 2-butanone 4-phosphate synthase / GTP cyclohydrolase II: ribB.
6. 5-Amino-6-(1-D-ribitylamino)uracil + L-3,4-Dihydroxybutan-2-one 4-phosphate <=> 6,7-Dimethyl-8-(D-ribityl)lumazine. 5-Amino-6-(1-D-ribitylamino)uracil + L-3,4-Dihydroxybutan-2-one 4-phosphate <=> 6,7-Dimethyl-8-(D-ribityl)lumazine + 2 H2O + Orthophosphate (R04457, EC 2.5.1.78). Catalysed by 6,7-dimethyl-8-ribityllumazine synthase: ribH (RHOA_0726).
7. 6,7-Dimethyl-8-(D-ribityl)lumazine <=> Riboflavin. 2 6,7-Dimethyl-8-(D-ribityl)lumazine <=> Riboflavin + 5-Amino-6-(1-D-ribitylamino)uracil (R00066, EC 2.5.1.9). Catalysed by riboflavin synthase: ribE (RHOA_0728).
8. Riboflavin <=> FMN. ATP + Riboflavin <=> ADP + FMN (R00549, EC 2.7.1.26). Catalysed by riboflavin kinase / FMN adenylyltransferase: ribF (RHOA_2590).
9. FMN <=> FAD. ATP + FMN <=> Diphosphate + FAD (R00161, EC 2.7.7.2). Catalysed by riboflavin kinase / FMN adenylyltransferase: ribF.

Heme biosynthesis, plants and bacteria, glutamate => heme (module M00121, partly present):
1. L-Glutamate <=> L-Glutamyl-tRNA(Glu). tRNA(Glu) + L-Glutamate + ATP <=> L-Glutamyl-tRNA(Glu) + Diphosphate + AMP (R05578, EC 6.1.1.17). Catalysed by glutamyl-tRNA synthetase: gltX (RHOA_1209), gltX (RHOA_6086).
2. L-Glutamyl-tRNA(Glu) <=> (S)-4-Amino-5-oxopentanoate. Reaction R04109. No gene is listed for this step.
3. (S)-4-Amino-5-oxopentanoate <=> 5-Aminolevulinate. 5-Aminolevulinate <=> (S)-4-Amino-5-oxopentanoate (R02272, EC 5.4.3.8). Catalysed by glutamate-1-semialdehyde 2,1-aminomutase: RHOA_0395.
4. 5-Aminolevulinate <=> Porphobilinogen. 2 5-Aminolevulinate <=> Porphobilinogen + 2 H2O (R00036, EC 4.2.1.24). Catalysed by porphobilinogen synthase: hemB (RHOA_0683).
5. Porphobilinogen <=> Hydroxymethylbilane. 4 Porphobilinogen + H2O <=> Hydroxymethylbilane + 4 Ammonia (R00084, EC 2.5.1.61). Catalysed by hydroxymethylbilane synthase: hemC (RHOA_2076).
6. Hydroxymethylbilane <=> Uroporphyrinogen III. Reaction R03165. No gene is listed for this step.
7. Uroporphyrinogen III <=> Coproporphyrinogen III. Uroporphyrinogen III <=> Coproporphyrinogen III + 4 CO2 (R03197, EC 4.1.1.37). Catalysed by uroporphyrinogen decarboxylase: hemE (RHOA_2232), RHOA_3782.
8. Coproporphyrinogen III <=> Protoporphyrinogen IX. Coproporphyrinogen III + Oxygen <=> Protoporphyrinogen IX + 2 CO2 + 2 H2O (R03220, EC 1.3.3.3). Catalysed by coproporphyrinogen III oxidase: hemF (RHOA_0800). Alternatively: Coproporphyrinogen III + 2 S-Adenosyl-L-methionine <=> Protoporphyrinogen IX + 2 CO2 + 2 L-Methionine + 2 5'-Deoxyadenosine (R06895, EC 1.3.98.3). Catalysed by oxygen-independent coproporphyrinogen III oxidase: hemN (RHOA_5628).
9. Protoporphyrinogen IX => Protoporphyrin. Protoporphyrinogen IX + 3 Acceptor <=> Protoporphyrin + 3 Reduced acceptor (R12605, EC 1.3.99.-). Catalysed by protoporphyrinogen IX oxidase: RHOA_2235.
10. Protoporphyrin <=> Heme. Protoporphyrin + Fe2+ <=> Heme + 2 H+ (R00310, EC 4.98.1.1). Catalysed by protoporphyrin/coproporphyrin ferrochelatase: hemH (RHOA_1318), hemH (RHOA_2233).

C5 isoprenoid biosynthesis, non-mevalonate pathway (module M00096, partly present):
1. D-Glyceraldehyde 3-phosphate + Pyruvate <=> 1-Deoxy-D-xylulose 5-phosphate. Pyruvate + D-Glyceraldehyde 3-phosphate <=> 1-Deoxy-D-xylulose 5-phosphate + CO2 (R05636, EC 2.2.1.7). Catalysed by 1-deoxy-D-xylulose-5-phosphate synthase: dxs (RHOA_1661), dxs (RHOA_2334).
2. 1-Deoxy-D-xylulose 5-phosphate <=> 2-C-Methyl-D-erythritol 4-phosphate. 2-C-Methyl-D-erythritol 4-phosphate + NADP+ <=> 1-Deoxy-D-xylulose 5-phosphate + NADPH + H+ (R05688, EC 1.1.1.267). Catalysed by 1-deoxy-D-xylulose-5-phosphate reductoisomerase: dxr (RHOA_0432).
3. 2-C-Methyl-D-erythritol 4-phosphate <=> 4-(Cytidine 5'-diphospho)-2-C-methyl-D-erythritol. 2-C-Methyl-D-erythritol 4-phosphate + CTP <=> 4-(Cytidine 5'-diphospho)-2-C-methyl-D-erythritol + Diphosphate (R05633, EC 2.7.7.60). Catalysed by 2-C-methyl-D-erythritol 4-phosphate cytidylyltransferase / 2-C-methyl-D-erythritol 2,4-cyclodiphosphate synthase: ispDF (RHOA_0700).
4. 4-(Cytidine 5'-diphospho)-2-C-methyl-D-erythritol <=> 2-Phospho-4-(cytidine 5'-diphospho)-2-C-methyl-D-erythritol. 4-(Cytidine 5'-diphospho)-2-C-methyl-D-erythritol + ATP <=> 2-Phospho-4-(cytidine 5'-diphospho)-2-C-methyl-D-erythritol + ADP (R05634, EC 2.7.1.148). Catalysed by 4-diphosphocytidyl-2-C-methyl-D-erythritol kinase: ispE (RHOA_1513).
5. 2-Phospho-4-(cytidine 5'-diphospho)-2-C-methyl-D-erythritol <=> 2-C-Methyl-D-erythritol 2,4-cyclodiphosphate. 2-Phospho-4-(cytidine 5'-diphospho)-2-C-methyl-D-erythritol <=> 2-C-Methyl-D-erythritol 2,4-cyclodiphosphate + CMP (R05637, EC 4.6.1.12). Catalysed by 2-C-methyl-D-erythritol 4-phosphate cytidylyltransferase / 2-C-methyl-D-erythritol 2,4-cyclodiphosphate synthase: ispDF.
6. 2-C-Methyl-D-erythritol 2,4-cyclodiphosphate <=> 1-Hydroxy-2-methyl-2-butenyl 4-diphosphate. 2-C-Methyl-D-erythritol 2,4-cyclodiphosphate + 2 Reduced ferredoxin <=> 1-Hydroxy-2-methyl-2-butenyl 4-diphosphate + H2O + 2 Oxidized ferredoxin (R08689, EC 1.17.7.1). Catalysed by (E)-4-hydroxy-3-methylbut-2-enyl-diphosphate synthase: ispG (RHOA_4906). Alternatively: 1-Hydroxy-2-methyl-2-butenyl 4-diphosphate + H2O + Oxidized flavodoxin <=> 2-C-Methyl-D-erythritol 2,4-cyclodiphosphate + Reduced flavodoxin (R10859, EC 1.17.7.3). Catalysed by (E)-4-hydroxy-3-methylbut-2-enyl-diphosphate synthase: ispG.
7. 1-Hydroxy-2-methyl-2-butenyl 4-diphosphate <=> Isopentenyl diphosphate. 1-Hydroxy-2-methyl-2-butenyl 4-diphosphate + 2 Reduced ferredoxin + 2 H+ <=> Isopentenyl diphosphate + 2 Oxidized ferredoxin + H2O (R05884, EC 1.17.7.4). Catalysed by 4-hydroxy-3-methylbut-2-en-1-yl diphosphate reductase: ispH (RHOA_1007), ispH (RHOA_2336).
8. Isopentenyl diphosphate <=> Dimethylallyl diphosphate. Reaction R01123. No gene is listed for this step.

Lysine biosynthesis, DAP aminotransferase pathway, aspartate => lysine (module M00527, partly present):
1. L-Aspartate <=> 4-Phospho-L-aspartate. Reaction R00480 (lysC), as in step 1 of module M00018.
2. 4-Phospho-L-aspartate <=> L-Aspartate 4-semialdehyde. Reaction R02291 (asd), as in step 2 of module M00018.
3. L-Aspartate 4-semialdehyde <=> (2S,4S)-4-Hydroxy-2,3,4,5-tetrahydrodipicolinate. L-Aspartate 4-semialdehyde + Pyruvate <=> (2S,4S)-4-Hydroxy-2,3,4,5-tetrahydrodipicolinate + H2O (R10147, EC 4.3.3.7). Catalysed by 4-hydroxy-tetrahydrodipicolinate synthase: RHOA_2606, RHOA_5136, RHOA_5155, dapA (RHOA_5702).
4. (2S,4S)-4-Hydroxy-2,3,4,5-tetrahydrodipicolinate <=> 2,3,4,5-Tetrahydrodipicolinate. 2,3,4,5-Tetrahydrodipicolinate + NAD+ + H2O <=> (2S,4S)-4-Hydroxy-2,3,4,5-tetrahydrodipicolinate + NADH + H+ (R04198, EC 1.17.1.8). Catalysed by 4-hydroxy-tetrahydrodipicolinate reductase: dapB (RHOA_2780). Alternatively: 2,3,4,5-Tetrahydrodipicolinate + NADP+ + H2O <=> (2S,4S)-4-Hydroxy-2,3,4,5-tetrahydrodipicolinate + NADPH + H+ (R04199, EC 1.17.1.8). Catalysed by 4-hydroxy-tetrahydrodipicolinate reductase: dapB.
5. 2,3,4,5-Tetrahydrodipicolinate <=> LL-2,6-Diaminoheptanedioate. Reaction R07613. No gene is listed for this step.
6. LL-2,6-Diaminoheptanedioate <=> meso-2,6-Diaminoheptanedioate (R02735, EC 5.1.1.7). Catalysed by diaminopimelate epimerase: dapF (RHOA_1633).
7. meso-2,6-Diaminoheptanedioate <=> L-Lysine. meso-2,6-Diaminoheptanedioate <=> L-Lysine + CO2 (R00451, EC 4.1.1.20). Catalysed by diaminopimelate decarboxylase: lysA (RHOA_1962).

Shikimate pathway, phosphoenolpyruvate + erythrose-4P => chorismate (module M00022, partly present):
1. Phosphoenolpyruvate + D-Erythrose 4-phosphate <=> 2-Dehydro-3-deoxy-D-arabino-heptonate 7-phosphate. Phosphoenolpyruvate + D-Erythrose 4-phosphate + H2O <=> 2-Dehydro-3-deoxy-D-arabino-heptonate 7-phosphate + Orthophosphate (R01826, EC 2.5.1.54). Catalysed by 3-deoxy-7-phosphoheptulonate synthase: aroH (RHOA_0822).
2. 2-Dehydro-3-deoxy-D-arabino-heptonate 7-phosphate <=> 3-Dehydroquinate. 2-Dehydro-3-deoxy-D-arabino-heptonate 7-phosphate <=> 3-Dehydroquinate + Orthophosphate (R03083, EC 4.2.3.4). Catalysed by 3-dehydroquinate synthase: aroB-aroK (RHOA_5399).
3. 3-Dehydroquinate <=> 3-Dehydroshikimate. 3-Dehydroquinate <=> 3-Dehydroshikimate + H2O (R03084, EC 4.2.1.10). Catalysed by 3-dehydroquinate dehydratase II: aroQ (RHOA_1748).
4. 3-Dehydroshikimate <=> Shikimate. Shikimate + NADP+ <=> 3-Dehydroshikimate + NADPH + H+ (R02413, EC 1.1.1.25). Catalysed by shikimate dehydrogenase: aroE (RHOA_1145).
5. Shikimate <=> Shikimate 3-phosphate. Reaction R02412. No gene is listed for this step.
6. Shikimate 3-phosphate <=> 5-O-(1-Carboxyvinyl)-3-phosphoshikimate. Phosphoenolpyruvate + Shikimate 3-phosphate <=> Orthophosphate + 5-O-(1-Carboxyvinyl)-3-phosphoshikimate (R03460, EC 2.5.1.19). Catalysed by 3-phosphoshikimate 1-carboxyvinyltransferase: aroA (RHOA_1857).
7. 5-O-(1-Carboxyvinyl)-3-phosphoshikimate <=> Chorismate. 5-O-(1-Carboxyvinyl)-3-phosphoshikimate <=> Chorismate + Orthophosphate (R01714, EC 4.2.3.5). Catalysed by chorismate synthase: aroC (RHOA_1654).

Ubiquinone biosynthesis, prokaryotes, chorismate (+ polyprenyl-PP) => ubiquinol (module M00117, partly present):
1. Chorismate <=> 4-Hydroxybenzoate. Reaction R01302. No gene is listed for this step.
2. 4-Hydroxybenzoate + all-trans-Polyprenyl diphosphate <=> 4-Hydroxy-3-polyprenylbenzoate. all-trans-Polyprenyl diphosphate + 4-Hydroxybenzoate <=> 4-Hydroxy-3-polyprenylbenzoate + Diphosphate (R05000, EC 2.5.1.39). Catalysed by 4-hydroxybenzoate polyprenyltransferase: ubiA (RHOA_1646).
3. 4-Hydroxy-3-polyprenylbenzoate <=> 2-Polyprenylphenol. Reaction R04985. No gene is listed for this step.
4. 2-Polyprenylphenol <=> 2-Polyprenyl-6-hydroxyphenol. Reaction R08768. No gene is listed for this step.
5. 2-Polyprenyl-6-hydroxyphenol <=> 2-Polyprenyl-6-methoxyphenol. 2-Polyprenyl-6-hydroxyphenol + S-Adenosyl-L-methionine <=> 2-Polyprenyl-6-methoxyphenol + S-Adenosyl-L-homocysteine (R08769, EC 2.1.1.222). Catalysed by 2-polyprenyl-6-hydroxyphenyl methylase / 3-demethylubiquinone-9 3-methyltransferase: ubiG (RHOA_4901).
6. 2-Polyprenyl-6-methoxyphenol <=> 2-Methoxy-6-all-trans-polyprenyl-1,4-benzoquinol. 2-Polyprenyl-6-methoxyphenol + Oxygen <=> 2-Methoxy-6-all-trans-polyprenyl-1,4-benzoquinol + H2O (R12658, EC 1.14.13.-). Catalysed by 2-octaprenyl-6-methoxyphenol hydroxylase: ubiL (RHOA_2266).
7. 2-Methoxy-6-all-trans-polyprenyl-1,4-benzoquinol <=> 5-Methoxy-2-methyl-3-(all-trans-polyprenyl)benzene-1,4-diol. S-Adenosyl-L-methionine + 2-Methoxy-6-all-trans-polyprenyl-1,4-benzoquinol <=> S-Adenosyl-L-homocysteine + 5-Methoxy-2-methyl-3-(all-trans-polyprenyl)benzene-1,4-diol (R09737, EC 2.1.1.201). Catalysed by demethylmenaquinone methyltransferase / 2-methoxy-6-polyprenyl-1,4-benzoquinol methylase: ubiE (RHOA_1905).
8. 5-Methoxy-2-methyl-3-(all-trans-polyprenyl)benzene-1,4-diol <=> 3-Demethylubiquinol. 5-Methoxy-2-methyl-3-(all-trans-polyprenyl)benzene-1,4-diol + Reduced acceptor + Oxygen <=> 3-Demethylubiquinol + Acceptor + H2O (R12067, EC 1.14.99.60). Catalysed by 3-demethoxyubiquinol 3-hydroxylase: coq (RHOA_5853).
9. 3-Demethylubiquinol <=> Ubiquinol. S-Adenosyl-L-methionine + 3-Demethylubiquinol <=> S-Adenosyl-L-homocysteine + Ubiquinol (R12657, EC 2.1.1.64). Catalysed by 2-polyprenyl-6-hydroxyphenyl methylase / 3-demethylubiquinone-9 3-methyltransferase: ubiG.

Ubiquinone biosynthesis, O2-independent, prokaryotes, chorismate (+ polyprenyl-PP) => ubiquinol (module M00989, partly present):
1. Chorismate <=> 4-Hydroxybenzoate. Reaction R01302. No gene is listed for this step.
2. 4-Hydroxybenzoate + all-trans-Polyprenyl diphosphate <=> 4-Hydroxy-3-polyprenylbenzoate. Reaction R05000 (ubiA), as in step 2 of module M00117.
3. 4-Hydroxy-3-polyprenylbenzoate <=> 2-Polyprenylphenol. Reaction R04985. No gene is listed for this step.
4. 2-Polyprenylphenol <=> 2-Polyprenyl-6-hydroxyphenol. 2-Polyprenylphenol + Prephenate + Acceptor <=> 2-Polyprenyl-6-hydroxyphenol + Phenylpyruvate + CO2 + Reduced acceptor (R13439, EC 1.97.1.15). Catalysed by 2-(all-trans-polyprenyl)phenol 6-hydroxylase (prephenate) UbiU: yhbU (RHOA_0808); 2-(all-trans-polyprenyl)phenol 6-hydroxylase (prephenate) UbiV: ubiV (RHOA_0809).
5. 2-Polyprenyl-6-hydroxyphenol <=> 2-Polyprenyl-6-methoxyphenol. Reaction R08769 (ubiG), as in step 5 of module M00117.
6. 2-Polyprenyl-6-methoxyphenol <=> 2-Methoxy-6-all-trans-polyprenyl-1,4-benzoquinol. 2-Polyprenyl-6-methoxyphenol + Prephenate + Acceptor <=> 2-Methoxy-6-all-trans-polyprenyl-1,4-benzoquinol + Phenylpyruvate + CO2 + Reduced acceptor (R13440, EC 1.97.1.15). Catalysed by 2-(all-trans-polyprenyl)phenol 6-hydroxylase (prephenate) UbiU: yhbU; 2-(all-trans-polyprenyl)phenol 6-hydroxylase (prephenate) UbiV: ubiV.
7. 2-Methoxy-6-all-trans-polyprenyl-1,4-benzoquinol <=> 5-Methoxy-2-methyl-3-(all-trans-polyprenyl)benzene-1,4-diol. Reaction R09737 (ubiE), as in step 7 of module M00117.
8. 5-Methoxy-2-methyl-3-(all-trans-polyprenyl)benzene-1,4-diol <=> 3-Demethylubiquinol. 5-Methoxy-2-methyl-3-(all-trans-polyprenyl)benzene-1,4-diol + Prephenate + Acceptor <=> 3-Demethylubiquinol + Phenylpyruvate + CO2 + Reduced acceptor (R13441, EC 1.97.1.15). Catalysed by 2-(all-trans-polyprenyl)phenol 6-hydroxylase (prephenate) UbiU: yhbU; 2-(all-trans-polyprenyl)phenol 6-hydroxylase (prephenate) UbiV: ubiV.
9. 3-Demethylubiquinol <=> Ubiquinol. Reaction R12657 (ubiG), as in step 9 of module M00117.

Siroheme biosynthesis, glutamyl-tRNA => siroheme (module M00846, partly present):
1. L-Glutamyl-tRNA(Glu) <=> (S)-4-Amino-5-oxopentanoate. Reaction R04109. No gene is listed for this step.
2. (S)-4-Amino-5-oxopentanoate <=> 5-Aminolevulinate. Reaction R02272 (RHOA_0395), as in step 3 of module M00121.
3. 5-Aminolevulinate <=> Porphobilinogen. Reaction R00036 (hemB), as in step 4 of module M00121.
4. Porphobilinogen <=> Hydroxymethylbilane. Reaction R00084 (hemC), as in step 5 of module M00121.
5. Hydroxymethylbilane <=> Uroporphyrinogen III. Reaction R03165. No gene is listed for this step.
6. Uroporphyrinogen III <=> Precorrin 2. 2 S-Adenosyl-L-methionine + Uroporphyrinogen III <=> 2 S-Adenosyl-L-homocysteine + Precorrin 2 (R03194, EC 2.1.1.107). Catalysed by uroporphyrin-III C-methyltransferase: RHOA_2493, cobA (RHOA_5509), cobA (RHOA_6206).
